Thiamine metabolism in an organism or community that the file does not name
Subsystem of SRR9275400.asm1 (Gibbons-Lab/2021_microbiome_course_data), a genome-scale metabolic model of an organism or community that the file does not name. It holds 4 reactions and 3 genes.
The model file names no subsystems; reactions are grouped by the subsystem or pathway that their identifiers have in BiGG, VMH, KEGG or MetaCyc, so a group may be only a fragment of its pathway.

reaction | equation | compartment | EC | gene rule | PMID
AHMMPS: 4 amino 5 hydroxymethyl 2 methylpyrimidine synthetase | 5-amino-1-(5-phospho-D-ribosyl)imidazole + 2 H+ → 4-Amino-5-hydroxymethyl-2-methylpyrimidine + Glycolaldehyde + Phosphate | cytosol | - | k79_137_29 | -
THMP: Thiamin phosphatase | H2O + Thiamin monophosphate → Phosphate + Thiamin | cytosol | 3.1.3.2 | - | -
TMDPK: Thiamine diphosphokinase | ATP + Thiamin → AMP + H+ + Thiamine diphosphate | cytosol | 2.7.6.2 | k79_249_16 | -
THZSN_1: Thiazole synthesis from xylulose | L-Cysteine + 1-deoxy-D-xylulose + Oxidized ferredoxin + L-Tyrosine → 4-Hydroxy-benzyl alcohol + 4-Methyl-5-(2-hydroxyethyl)-thiazole + CO2 + Reduced ferredoxin + H2O + 2 H+ + Ammonium + Pyruvate | cytosol | - | k79_137_30 | -

Genes: k79_137_29, k79_137_30, k79_249_16